glycogen degradation II in an organism or community that the file does not name
Subsystem of C_acetobutylicum (DriesClose/Validation-PaRMMoSaHN), a genome-scale metabolic model of an organism or community that the file does not name. It holds 15 reactions and 4 genes.

reaction | equation | compartment | EC | gene rule | PMID
rxn00778_c0: D-Ribose 1,5-phosphomutase | Ribose 1-phosphate <=> ribose-5-phosphate | cytosol | 5.4.2.7, 2.7.5.6 | BCPNCO_10615 or BCPNCO_11940 | -
rxn01169_c0: ATP:beta-D-glucose 6-phosphotransferase | beta-D-Glucose + ATP => H+ + ADP + beta-D-Glucose 6-phosphate | cytosol | 2.7.1.1, 2.7.1.2 | BCPNCO_13295 | -
rxn12204_c0: alpha-D-glucose 1,6-phosphomutase | Glucose-1-phosphate <=> beta-D-Glucose 6-phosphate | cytosol | 5.4.2.2, 2.7.5.1 | BCPNCO_11940 | -
rxn02379_c0: alpha-D-Hexose 1-phosphate 1,6-phosphomutase | alpha-D-Hexose 1-phosphate <=> alpha-D-Hexose 6-phosphate | cytosol | 5.4.2.2, 2.7.5.1 | BCPNCO_11940 | -
rxn06096_c0: 1,4-alpha-D-Glucan:orthophosphate alpha-D-glucosyltransferase | Phosphate + Starch => Glucose-1-phosphate + Amylose | cytosol | 2.4.1.1 | BCPNCO_08605 | -
rxn00704_c0: alpha-D-Glucose 1-phosphate 1,6-phosphomutase | Glucose-1-phosphate <=> D-glucose-6-phosphate | cytosol | 5.4.2.2, 2.7.5.1 | BCPNCO_11940 | -
rxn10363_c0: glycogen phosphorylase | Phosphate + branching glycogen <=> Glucose-1-phosphate + glycogen(n-1)branch | cytosol | 2.4.1.1 | BCPNCO_08605 | -
rxn08126_c0: Amylomaltase (maltotriose) | Maltose + Amylotriose <=> D-Glucose + Maltotetraose | cytosol | 2.4.1.25, 2.4.1.3 | - | -
rxn00216_c0: ATP:D-glucose 6-phosphotransferase | D-Glucose + ATP => H+ + ADP + D-glucose-6-phosphate | cytosol | 2.7.1.1, 2.7.1.2 | BCPNCO_13295 | -
rxn08127_c0: Amylomaltase (maltotetraose) | Maltose + Maltotetraose <=> D-Glucose + Maltopentaose | cytosol | 2.4.1.25, 2.4.1.3 | - | -
rxn08128_c0: Amylomaltase (maltopentaose) | Maltose + Maltopentaose <=> D-Glucose + Maltohexaose | cytosol | 2.4.1.25, 2.4.1.3 | - | -
rxn08129_c0: Amylomaltase (maltohexaose) | Maltose + Maltohexaose <=> D-Glucose + Maltoheptaose | cytosol | 2.4.1.25, 2.4.1.3 | - | -
rxn15115_c0: D-Ribose 1,5-phosphomutase | Ribose 1-phosphate <=> alpha-D-Ribose 5-phosphate | cytosol | 5.4.2.7, 2.7.5.6 | BCPNCO_10615 or BCPNCO_11940 | -
rxn15249_c0: ATP:alpha-D-glucose 6-phosphotransferase | ATP + ALPHA-D-GLUCOSE => H+ + ADP + 6-O-phosphonato-alpha-D-glucopyranose | cytosol | 2.7.1.1, 2.7.1.2 | BCPNCO_13295 | -
rxn15594_c0: R06185 | Phosphate + Dextrin => Glucose-1-phosphate + Amylose | cytosol | 2.4.1.1 | BCPNCO_08605 | -